AGORA2 Escherichia coli P0299917 10: Fructose and mannose metabolism
Organism: Escherichia coli P0299917 10
18 reactions and 16 genes.

reaction | equation | compartment | EC | gene rule | PMID
FBA2: D-Fructose 1-Phosphate D-Glyceraldehyde-3-Phosphate-Lyase | D-Fructose 1-phosphate <=> Dihydroxyacetone phosphate + D-Glyceraldehyde | cytosol | 4.1.2.13 | ECP029991710_RS07550 | -
FCLPA: L-fuculose 1-phosphate aldolase | L-Fuculose 1-phosphate <=> Dihydroxyacetone phosphate + (S)-lactaldehyde | cytosol | 4.1.2.17 | ECP029991710_RS08165 | -
RMPA: Rhamnulose-1-phosphate aldolase | L-Rhamnulose 1-phosphate <=> Dihydroxyacetone phosphate + (S)-lactaldehyde | cytosol | 4.1.2.19 | ECP029991710_RS02665 | -
FCI: L-fucose isomerase | L-fucose <=> L-fuculose | cytosol | 5.3.1.25 | ECP029991710_RS08155 | -
FCLK: L-fuculokinase | ATP + L-fuculose => ADP + L-Fuculose 1-phosphate + H+ | cytosol | 2.7.1.51 | ECP029991710_RS08150 | -
HEX4: Hexokinase (D-Mannose:ATP) | ATP + D-Mannose => ADP + H+ + D-Mannose 6-phosphate | cytosol | 2.7.1.1, 2.7.1.7 | - | -
MAN6PI: Mannose-6-Phosphate Isomerase | D-Mannose 6-phosphate <=> D-Fructose 6-phosphate | cytosol | 5.3.1.8 | ECP029991710_RS13775 or ECP029991710_RS11630 | -
M1PD: mannitol-1-phosphate 5-dehydrogenase | D-Mannitol 1-phosphate + NAD+ <=> D-Fructose 6-phosphate + H+ + NADH | cytosol | 1.1.1.17 | ECP029991710_RS04190 | -
SBTPD: sorbitol-6-phosphate dehydrogenase | NAD+ + D-Sorbitol 6-phosphate <=> D-Fructose 6-phosphate + H+ + NADH | cytosol | 1.1.1.140 | ECP029991710_RS08725 | -
PMANM: Phosphomannomutase | D-Mannose 1-phosphate <=> D-Mannose 6-phosphate | cytosol | 5.4.2.8 | ECP029991710_RS11635 | -
MAN1PT2: Mannose-1-Phosphate Guanylyltransferase (GDP) | GDP + H+ + D-Mannose 1-phosphate => GDP-alpha-D-mannose(2-) + phosphate | cytosol | 2.7.7.22 | ECP029991710_RS11630 | -
GMAND: GDP-D-Mannose Dehydratase | GDP-alpha-D-mannose(2-) => GDP-4-dehydro-6-deoxy-alpha-D-mannose(2-) + H2O | cytosol | 4.2.1.47 | ECP029991710_RS11610 | -
GFUCS: GDP-L-Fucose Synthase | GDP-4-dehydro-6-deoxy-alpha-D-mannose(2-) + H+ + NADPH => GDP-L-fucose(2-) + NADP+ | cytosol | 1.1.1.271 | ECP029991710_RS11615 | -
MANA4: Alpha-galactosidase (EC 3.2.1.22) | H2O + mannotriose (beta-1,4) <=> D-Galactose + Melibiose | cytosol | 3.2.1.22 | ECP029991710_RS01640 | -
RMI: L-rhamnose isomerase | L-Rhamnose <=> L-Rhamnulose | cytosol | 5.3.1.14 | ECP029991710_RS02660 | -
RMK: rhamnulokinase | ATP + L-Rhamnulose => ADP + H+ + L-Rhamnulose 1-phosphate | cytosol | 2.7.1.5 | ECP029991710_RS02655 | -
XYLI2: xylose isomerase | D-glucose <=> D-Fructose | cytosol | 5.3.1.5 | ECP029991710_RS04350 | -
HEX7: Hexokinase (D-Fructose:ATP) | ATP + D-Fructose => ADP + D-Fructose 6-phosphate + H+ | cytosol | 2.7.1.1, 2.7.1.4 | - | -

Genes: ECP029991710_RS07550, ECP029991710_RS08155, ECP029991710_RS08150, ECP029991710_RS08165, ECP029991710_RS11615, ECP029991710_RS11610, ECP029991710_RS04190, ECP029991710_RS11630, ECP029991710_RS13775, ECP029991710_RS01640, ECP029991710_RS11635, ECP029991710_RS02660, ECP029991710_RS02655, ECP029991710_RS02665, ECP029991710_RS08725, ECP029991710_RS04350